AGORA2 Stenotrophomonas maltophilia RR 10: Clavulanic acid biosynthesis
Organism: Stenotrophomonas maltophilia RR 10
3 reactions and 1 gene.

- 2-Oxoglutarate + Deoxyamidinoproclavaminate + O2 <-> Amidinoproclavaminate + CO2 + Succinate in the cytosol. Deoxyamidinoproclavaminate,2-oxoglutarate:oxygen oxidoreductase, encoded by WP_010483082.1.
- 2-Oxoglutarate + Dihydroclavaminate + O2 <-> Clavaminate + CO2 + H2O + Succinate in the cytosol. dihydroclavaminate,2-oxoglutarate:oxygen oxidoreductase (desaturating), encoded by WP_010483082.1.
- 2-Oxoglutarate + O2 + Proclavaminate <-> CO2 + Dihydroclavaminate + H2O + Succinate in the cytosol. proclavaminate,2-oxoglutarate:oxygen oxidoreductase (cyclyzing), encoded by WP_010483082.1.